One subsystem of LPlantarum (Anna-cell/mimeco), a genome-scale metabolic model of an organism or community that the file does not name: 24 reactions and 4 genes.

1. 2,5-dioxopentanoate:NADP+ 5-oxidoreductase, EC 1.2.1.3, 1.1.1.70
   H2O + NADP + 2,5-Dioxopentanoate <-> 2 H+ + NADPH + 2-Oxoglutarate  (cytosol)
   Genes: WP_003642338.1 or WP_022638376.1

2. Acetaldehyde:NAD+ oxidoreductase, EC 1.2.1.3, 1.1.1.70
   H2O + NAD + Acetaldehyde -> 2 H+ + NADH + Acetate  (cytosol)
   Genes: WP_003642338.1 or WP_022638376.1

3. 3-aminopropanal:NAD+ oxidoreductase, EC 1.2.1.3, 1.1.1.70
   2 H+ + NADH + beta-Alanine <-> H2O + NAD + 3-Aminopropanal  (cytosol)
   Genes: WP_003642338.1 or WP_022638376.1

4. D-Glyceraldehyde:NAD+ oxidoreductase, EC 1.2.1.3, 1.1.1.70
   H2O + NAD + D-Glyceraldehyde -> 2 H+ + NADH + Glycerate  (cytosol)
   Genes: WP_022638376.1

5. 4-Aminobutyraldehyde:NAD+ oxidoreductase, EC 1.2.1.3, 1.1.1.70
   H2O + NADP + 4-Aminobutanal -> 2 H+ + NADPH + GABA  (cytosol)
   Genes: WP_022638376.1

6. Tryptamine:oxygen oxidoreductase(deaminating)(flavin-containing), EC 1.4.3.4, 1.4.3.9
   H2O + O2 + Tryptamine -> H2O2 + NH3 + Indoleacetaldehyde  (cytosol)
   Genes: WP_013355372.1 or WP_022638558.1

7. Indole-3-acetaldehyde:NAD+ oxidoreductase, EC 1.2.1.3, 1.1.1.70
   H2O + NAD + Indoleacetaldehyde <-> 2 H+ + NADH + Indoleacetate  (cytosol)
   Genes: WP_022638376.1

8. 4-aminobutanal:NAD+ 1-oxidoreductase, EC 1.2.1.3, 1.1.1.70
   H2O + NAD + 4-Aminobutanal -> 2 H+ + NADH + GABA  (cytosol)
   Genes: WP_003642338.1 or WP_022638376.1

9. 2-Propyn-1-al:NAD+ oxidoreductase, EC 1.2.1.3, 1.1.1.70
   H2O + NAD + 2-Propyn-1-al <-> 2 H+ + NADH + Propynoate  (cytosol)
   Genes: WP_022638376.1

10. D-Glucuronolactone:NAD+ oxidoreductase, EC 1.2.1.3, 1.1.1.70
   2 H2O + NAD + Glucurone -> 3 H+ + NADH + D-Glucarate  (cytosol)
   Genes: WP_022638376.1

11. 4-Trimethylammoniobutanal:NAD+ 1-oxidoreductase, EC 1.2.1.3, 1.1.1.70
   H2O + NAD + 4-Trimethylammoniobutanal <-> 2 H+ + NADH + gamma-butyrobetaine  (cytosol)
   Genes: WP_003642338.1 or WP_022638376.1

12. 3,4-Dihydroxyphenylacetaldehyde:NAD+ oxidoreductase, EC 1.2.1.3, 1.1.1.70
   H2O + NAD + Protocatechuatealdehyde <-> 2 H+ + NADH + Homoprotocatechuate  (cytosol)
   Genes: WP_022638376.1

13. (S)-Methylmalonate semialdehyde:NAD+ oxidoreductase, EC 1.2.1.3, 1.1.1.70
   H2O + NAD + 3-Oxo-2-methylpropanoate <-> 2 H+ + NADH + Methylmalonate  (cytosol)
   Genes: WP_022638376.1

14. Imidazole acetaldehyde:NAD+ oxidoreductase, EC 1.2.1.3, 1.1.1.70
   H2O + NAD + Imidazole acetaldehyde <-> 2 H+ + NADH + 4-Imidazoleacetate  (cytosol)
   Genes: WP_022638376.1

15. 3alpha,7alpha-Dihydroxy-5beta-cholestan-26-al:NAD+ oxidoreductase, EC 1.2.1.3, 1.1.1.70
   H2O + NAD + 3alpha,7alpha-Dihydroxy-5beta-cholestan-26-al <-> 2 H+ + NADH + 3alpha,7alpha-Dihydroxy-5beta-cholestanate  (cytosol)
   Genes: WP_022638376.1

16. 3,4-Dihydroxymandelaldehyde:NAD+ oxidoreductase, EC 1.2.1.3, 1.1.1.70
   H2O + NAD + 3,4-Dihydroxymandelaldehyde <-> 2 H+ + NADH + Dihydroxymandelic acid  (cytosol)
   Genes: WP_003642338.1 or WP_022638376.1

17. 3-Methoxy-4-hydroxyphenylglycolaldehyde:NAD+ oxidoreductase, EC 1.2.1.3, 1.1.1.70
   H2O + NAD + 3-Methoxy-4-hydroxyphenylglycolaldehyde <-> 2 H+ + NADH + Vanillylmandelic acid  (cytosol)
   Genes: WP_003642338.1 or WP_022638376.1

18. 5-Hydroxyindoleacetaldehyde:NAD+ oxidoreductase, EC 1.2.1.3, 1.1.1.70
   H2O + NAD + 5-Hydroxyindoleacetaldehyde <-> 2 H+ + NADH + 5-Hydroxyindoleacetate  (cytosol)
   Genes: WP_022638376.1

19. N4-Acetylaminobutanal:NAD+ oxidoreductase, EC 1.2.1.3, 1.1.1.70
   H2O + NAD + N4-Acetylaminobutanal <-> 2 H+ + NADH + 4-Acetamidobutanoate  (cytosol)
   Genes: WP_022638376.1

20. Chloroacetaldehyde:NAD+ oxidoreductase, EC 1.2.1.3, 1.1.1.70
   H2O + NAD + 2-Chloroethanal <-> 2 H+ + NADH + Chloroacetic acid  (cytosol)
   Genes: WP_022638376.1

21. Aldehyde:NAD+ oxidoreductase, EC 1.2.1.3, 1.1.1.70
   H2O + NAD + Perillaldehyde <-> 2 H+ + NADH + Perillic acid  (cytosol)
   Genes: WP_022638376.1

22. 1-octanal dehydrogenase (NAD+), EC 1.2.1.3, 1.1.1.70
   H2O + NAD + octanal <-> 2 H+ + NADH + octanoate  (cytosol)
   Genes: WP_022638376.1

23. fatty aldehyde dehydrogenase, EC 1.2.1.3, 1.1.1.70
   H2O + NAD + 1-Octanal <-> 2 H+ + NADH + octanoate  (cytosol)
   Genes: WP_022638376.1

24. 3-Butyn-1-al:NAD+ oxidoreductase, EC 1.2.1.3, 1.1.1.70
   H2O + NAD + 3-Butyn-1-al <-> 2 H+ + NADH + 3-Butynoate  (cytosol)
   Genes: WP_022638376.1

Genes: WP_003642338.1, WP_022638376.1, WP_013355372.1, WP_022638558.1

Subsystem: histamine degradation